L-isoleucine degradation I in an organism or community that the file does not name
Subsystem of C_beijerinckii_13821 (DriesClose/Validation-PaRMMoSaHN), a genome-scale metabolic model of an organism or community that the file does not name. It holds 31 reactions and 10 genes.

1. Succinyl-CoA:acetyl-CoA C-acyltransferase, EC 2.3.1.9, 2.3.1.16
   CoA + 3-Oxoadipyl-CoA → Acetyl-CoA + Succinyl-CoA  (cytosol)
   Genes: EGBHEG_13825 or EGBHEG_24725
   KEGG R00829; MetaNetX MNXR94967

2. acetyl-CoA:propanoyl-CoA 2-C-acetyltransferase, EC 2.3.1.9, 2.3.1.16
   Acetyl-CoA + Propionyl-CoA ⇌ CoA + 2-Methylacetoacetyl-CoA  (cytosol)
   Genes: EGBHEG_13825 or EGBHEG_24725
   KEGG R00927; MetaNetX MNXR95195

3. (2S,3S)-3-hydroxy-2-methylbutanoyl-CoA:NAD+ oxidoreductase, EC 1.1.1.178
   NAD + 2-methyl-3-hydroxy-butyryl-CoA ⇌ H+ + NADH + 2-Methylacetoacetyl-CoA  (cytosol)
   Genes: EGBHEG_13650 or EGBHEG_13680
   KEGG R04203; MetaNetX MNXR100550

4. 3-hydroxy-2-methylbutyryl-CoA-dehydrogenase, EC 1.1.1.178
   NAD + 3-Hydroxy-2-methyl-butyryl-CoA ⇌ 2 H+ + NADH + 2-Methylacetoacetyl-CoA  (cytosol)
   Genes: EGBHEG_13650 or EGBHEG_13680

5. butanoyl-CoA:acetyl-CoA C-butanoyltransferase, EC 2.3.1.9, 2.3.1.16
   Acetyl-CoA + Butyryl-CoA ⇌ CoA + 3-Oxohexanoyl-CoA  (cytosol)
   Genes: EGBHEG_13825 or EGBHEG_24725
   KEGG R01177; MetaNetX MNXR95196

6. Octanoyl-CoA:acetyl-CoA C-acyltransferase, EC 2.3.1.9, 2.3.1.16
   Acetyl-CoA + Octanoyl-CoA ⇌ CoA + 3-Oxodecanoyl-CoA  (cytosol)
   Genes: EGBHEG_13825 or EGBHEG_24725
   KEGG R03778; MetaNetX MNXR95198

7. myristoyl-CoA:acetylCoA C-myristoyltransferase, EC 2.3.1.9, 2.3.1.16
   Acetyl-CoA + Myristoyl-CoA ⇌ CoA + 3-Oxopalmitoyl-CoA  (cytosol)
   Genes: EGBHEG_13825 or EGBHEG_24725
   KEGG R03991; MetaNetX MNXR95203

8. Decanoyl-CoA:acetyl-CoA C-acyltransferase, EC 2.3.1.9, 2.3.1.16
   Acetyl-CoA + Decanoyl-CoA ⇌ CoA + 3-Oxododecanoyl-CoA  (cytosol)
   Genes: EGBHEG_13825 or EGBHEG_24725
   KEGG R04742; MetaNetX MNXR95200

9. Hexanoyl-CoA:acetyl-CoA C-acyltransferase, EC 2.3.1.9, 2.3.1.16
   Acetyl-CoA + Hexanoyl-CoA ⇌ CoA + 3-Oxooctanoyl-CoA  (cytosol)
   Genes: EGBHEG_13825 or EGBHEG_24725
   KEGG R04747; MetaNetX MNXR109092

10. rxn03796, EC 2.3.1.9, 2.3.1.16
   CoA + Benzoyl acetyl-CoA ⇌ H+ + Acetyl-CoA + Benzoyl-CoA  (cytosol)
   Genes: EGBHEG_13825 or EGBHEG_24725
   KEGG R05506; MetaNetX MNXR109642

11. Acyl-CoA:acetyl-CoA C-acyltransferase, EC 2.3.1.9, 2.3.1.16
   Acetyl-CoA + Acyl-CoA ⇌ CoA + 3-Oxoacyl-CoA  (cytosol)
   Genes: EGBHEG_13825 or EGBHEG_24725
   KEGG R00391; MetaNetX MNXR100928

12. Lauroyl-CoA:acetyl-CoA C-acyltransferase, EC 2.3.1.9, 2.3.1.16
   Acetyl-CoA + Lauroyl-CoA ⇌ CoA + 3-Oxotetradecanoyl-CoA  (cytosol)
   Genes: EGBHEG_13825 or EGBHEG_24725
   KEGG R03858; MetaNetX MNXR95201

13. rxn07681, EC 2.3.1.9, 2.3.1.16
   Acetyl-CoA + OPC6-CoA ⇌ CoA + 3-Oxo-OPC8-CoA  (cytosol)
   Genes: EGBHEG_13825 or EGBHEG_24725
   KEGG R07891; MetaNetX MNXR111474

14. rxn07685, EC 2.3.1.9, 2.3.1.16
   Acetyl-CoA + OPC4-CoA ⇌ CoA + 3-Oxo-OPC6-CoA  (cytosol)
   Genes: EGBHEG_13825 or EGBHEG_24725
   KEGG R07895; MetaNetX MNXR111478

15. rxn07689, EC 2.3.1.9, 2.3.1.16
   Acetyl-CoA + (+)-7-Isojasmonic acid CoA ⇌ CoA + 3-Oxo-OPC4-CoA  (cytosol)
   Genes: EGBHEG_13825 or EGBHEG_24725
   KEGG R07899; MetaNetX MNXR111482

16. rxn07727, EC 2.3.1.9, 2.3.1.16
   Acetyl-CoA + (4Z,7Z,10Z,13Z,16Z,19Z)-Docosahexaenoyl-CoA ⇌ CoA + (6Z,9Z,12Z,15Z,18Z,21Z)-3-Oxotetracosahexa-6,9,12,15,18,21-enoyl-CoA  (cytosol)
   Genes: EGBHEG_13825 or EGBHEG_24725
   KEGG R07937; MetaNetX MNXR111520

17. rxn07743, EC 2.3.1.9, 2.3.1.16
   Acetyl-CoA + (4Z,7Z,10Z,13Z,16Z)-Docosapentaenoyl-CoA ⇌ CoA + (6Z,9Z,12Z,15Z,18Z)-3-Oxotetracosapenta-6,9,12,15,18-enoyl-CoA  (cytosol)
   Genes: EGBHEG_13825 or EGBHEG_24725
   KEGG R07953; MetaNetX MNXR111536

18. 7-methyl-3-oxo-6-octenoyl-CoA:acetyl-CoA C-acyltransferase, EC 2.3.1.9, 2.3.1.16
   CoA + 7-Methyl-3-oxo-6-octenoyl-CoA ⇌ Acetyl-CoA + 5-Methylhex-4-enoyl-CoA  (cytosol)
   Genes: EGBHEG_13825 or EGBHEG_24725
   KEGG R08091; MetaNetX MNXR111670

19. 3-methylcrotonyl-CoA:acetyl-CoA C-acyltransferase, EC 2.3.1.9, 2.3.1.16
   CoA + 5-Methyl-3-oxo-4-hexenoyl-CoA ⇌ H+ + Acetyl-CoA + Dimethylacryloyl-CoA  (cytosol)
   Genes: EGBHEG_13825 or EGBHEG_24725
   KEGG R08095; MetaNetX MNXR111674

20. L-Leucine:2-oxoglutarate aminotransferase, EC 2.6.1.42
   2-Oxoglutarate + L-Leucine ⇌ L-Glutamate + 4MOP  (cytosol)
   Genes: EGBHEG_18735
   KEGG R01090; MetaNetX MNXR96229

21. L-Valine:2-oxoglutarate aminotransferase, EC 2.6.1.42
   2-Oxoglutarate + L-Valine ⇌ L-Glutamate + 3-Methyl-2-oxobutanoate  (cytosol)
   Genes: EGBHEG_18735
   KEGG R01214; MetaNetX MNXR96230

22. L-Isoleucine:2-oxoglutarate aminotransferase, EC 2.6.1.42
   2-Oxoglutarate + L-Isoleucine ⇌ L-Glutamate + 3MOP  (cytosol)
   Genes: EGBHEG_18735
   KEGG R02199; MetaNetX MNXR96228

23. (S)-3-methyl-2-oxopentanoate:NAD+ 2-oxidoreductase (CoA-methylbutanoylating), EC 1.2.1.25
   NAD + CoA + 3MOP → CO2 + NADH + 2-Methylbutyryl-CoA  (cytosol)
   MetaNetX MNXR102174

24. 3-methyl-2-oxobutanoate:NAD+ oxidoreductase (CoA-mehtylpropanoylating), EC 1.2.1.25
   NAD + CoA + 3-Methyl-2-oxobutanoate → CO2 + NADH + Isobutyryl-CoA  (cytosol)
   KEGG R01210; MetaNetX MNXR102173

25. 4-methyl-2-oxopentanoate:NAD+ oxidoreductase (CoA-mehtylpropanoylating), EC 1.2.1.25
   NAD + CoA + 4MOP → CO2 + NADH + Isovaleryl-CoA  (cytosol)
   KEGG R01651; MetaNetX MNXR102172

26. (S)-3-Hydroxybutanoyl-CoA hydro-lyase, EC 4.2.1.55
   (S)-3-Hydroxybutyryl-CoA ⇌ H2O + Crotonyl-CoA  (cytosol)
   Genes: EGBHEG_23555
   KEGG R03026; MetaNetX MNXR97883

27. (3R)-3-Hydroxybutanoyl-CoA hydro-lyase, EC 4.2.1.55
   (R)-3-Hydroxybutanoyl-CoA ⇌ H2O + Crotonyl-CoA  (cytosol)
   Genes: EGBHEG_23555
   KEGG R03027; MetaNetX MNXR107898

28. rxn03874, EC 4.2.1.55
   H2O + H+ + Crotonyl-CoA ⇌ 3-Hydroxybutanoyl-CoA  (cytosol)
   Genes: EGBHEG_23555
   KEGG R05595; MetaNetX MNXR109706

29. 2-methyl-branched-chain-acyl-CoA:NAD+ 2-oxidoreductase, EC 1.3.8.5, 1.3.1.52
   H+ + NADH + Tiglyl-CoA → NAD + 2-Methylbutyryl-CoA  (cytosol)
   Genes: EGBHEG_05725 or EGBHEG_11625 or EGBHEG_14245 or EGBHEG_23550

30. acetyl-CoA C-acyltransferase, putative / 3-ketoacyl-CoA thiolase, putative, EC 2.3.1.9, 2.3.1.16
   CoA + 3alpha,7alpha-Dihydroxy-5beta-24-oxocholestanoyl-CoA → Propionyl-CoA + Chenodeoxyglycocholoyl-CoA  (cytosol)
   Genes: EGBHEG_13825 or EGBHEG_24725

31. 3-ketoacyl-CoA thiolase, EC 2.3.1.9, 2.3.1.16
   CoA + 3-Oxostearoyl-CoA → H+ + Acetyl-CoA + Palmitoyl-CoA  (cytosol)
   Genes: EGBHEG_13825 or EGBHEG_24725